1236518.6 (emmamglass/ProbioticsAndWomensHealth): Tyrosine metabolism
Organism: Prevotella scopos JCM 17725
3 reactions and 1 gene.
The model file names no subsystems; reactions are grouped by the subsystem or pathway that their identifiers have in BiGG, VMH, KEGG or MetaCyc, so a group may be only a fragment of its pathway.
Identifiers like bfb:VU15_18020 are KEGG genes, often of other species, which seem to stand in for this genome's matching genes.

reaction | equation | compartment | EC | gene rule | PMID
rxn00801_c: 3-Fumarylpyruvate Fumarylhydrolase | 3-Fumarylpyruvate + H2O -> Pyruvate + H+ + Fumarate | cytosol | 3.7.1.-, 3.7.1.20, 3.7.1.5 | bfb:VU15_18020 | -
rxn00521_c: L-Tyrosine Phenol-Lyase (Deaminating; Pyruvate-Forming) | H2O + L-Tyrosine -> Phenol + NH3 + Pyruvate | cytosol | 4.1.99.2 | - | -
rxn00033_c: 4-Hydroxyphenylpyruvate:oxygen oxidoreductase (decarboxylating) | 2 p-hydroxyphenylpyruvate + O2 -> 2 4-Hydroxyphenylacetate + 2 CO2 | cytosol | 1.2.3.13 | - | -